One subsystem of EMBL GEMs Nitrosospira multiformis Nl1, a genome-scale metabolic model of Nitrosospira multiformis Nl1: 6 reactions and 3 genes.
The model file names no subsystems; reactions are grouped by the subsystem or pathway that their identifiers have in BiGG, VMH, KEGG or MetaCyc, so a group may be only a fragment of its pathway.

reaction | equation | compartment | EC | gene rule | PMID
Acetyl CoA C acyltransferase  decanoyl CoA | Acetyl-CoA + Decanoyl CoA ⇌ 3-Oxododecanoyl-CoA + CoA | cytosol | 2.3.1.16 | WP_074630630.1 | -
Acetyl CoA C acyltransferase  dodecanoyl CoA | Acetyl-CoA + Dodecanoyl CoA n C120CoA ⇌ 3-Oxotetradecanoyl-CoA + CoA | cytosol | - | WP_074630630.1 | -
Acyl CoA dehydrogenase  2 methylbutnoyl CoA | O2 + 2 2-Methylbutanoyl-CoA → 2 H2O + 2 Trans-2-Methylbut-2-enoyl-CoA | cytosol | 1.3.99.2 | WP_074630448.1 | -
Acyl CoA dehydrogenase  decanoyl CoA | NAD+ + Decanoyl CoA ⇌ Trans-Dec-2-enoyl-CoA + H+ + NADH | cytosol | 1.1.1, 1.3.99.3 | WP_074630448.1 | -
Acyl CoA dehydrogenase  dodecanoyl CoA | NAD+ + Dodecanoyl CoA n C120CoA ⇌ H+ + NADH + Trans Dodec 2 enoyl CoA | cytosol | - | WP_074630448.1 | -
3 hydroxyacyl CoA dehydrogenase | NAD+ + 3-Hydroxy-2-methylpropanoate → H+ + NADH + S Methylmalonate semialdehyde | cytosol | - | WP_074630629.1 | -

Genes: WP_074630630.1, WP_074630448.1, WP_074630629.1

Subsystem: Lipids